Carbon metabolism - Thermofilum adornatum 1505
KEGG pathway tcb01200
Organism: Thermofilum adornatum 1505 (Prokaryotes > Archaea > Thermoproteota > Thermofilum)
Derived from the reference map by orthology, which does not show that the pathway is active here.
Class: Pathway map

[Glycolysis, core module involving three-carbon compounds (module M00002, complete in this genome)]
(1) Glycerone phosphate <=> D-Glyceraldehyde 3-phosphate. D-Glyceraldehyde 3-phosphate <=> Glycerone phosphate (R01015, EC 5.3.1.1). Catalysed by triosephosphate isomerase (TIM): TCARB_0229.
(2) D-Glyceraldehyde 3-phosphate <=> 3-Phospho-D-glyceroyl phosphate. D-Glyceraldehyde 3-phosphate + Orthophosphate + NAD+ <=> 3-Phospho-D-glyceroyl phosphate + NADH + H+ (R01061, EC 1.2.1.12). Catalysed by glyceraldehyde 3-phosphate dehydrogenase (phosphorylating): TCARB_0125.
(3) 3-Phospho-D-glyceroyl phosphate <=> 3-Phospho-D-glycerate. ATP + 3-Phospho-D-glycerate <=> ADP + 3-Phospho-D-glyceroyl phosphate (R01512, EC 2.7.2.3). Catalysed by phosphoglycerate kinase: TCARB_0143.
(4) 3-Phospho-D-glycerate <=> 2-Phospho-D-glycerate. 2-Phospho-D-glycerate <=> 3-Phospho-D-glycerate (R01518, EC 5.4.2.12). Catalysed by 2,3-bisphosphoglycerate-independent phosphoglycerate mutase: TCARB_0112.
(5) 2-Phospho-D-glycerate <=> Phosphoenolpyruvate. 2-Phospho-D-glycerate <=> Phosphoenolpyruvate + H2O (R00658, EC 4.2.1.11). Catalysed by enolase 1/2/3: TCARB_1380.
(6) Phosphoenolpyruvate => Pyruvate. ATP + Pyruvate <=> ADP + Phosphoenolpyruvate (R00200, EC 2.7.1.40). Catalysed by pyruvate kinase: TCARB_1601.

[Pentose phosphate pathway, archaea, fructose-6P => ribose-5P (module M00580, complete in this genome)]
(1) D-Fructose 6-phosphate <=> D-arabino-Hex-3-ulose 6-phosphate. D-arabino-Hex-3-ulose 6-phosphate <=> D-Fructose 6-phosphate (R05339, EC 5.3.1.27). Catalysed by 6-phospho-3-hexuloisomerase: TCARB_1741.
(2) D-arabino-Hex-3-ulose 6-phosphate <=> D-Ribulose 5-phosphate. D-Ribulose 5-phosphate + Formaldehyde <=> D-arabino-Hex-3-ulose 6-phosphate (R05338, EC 4.1.2.43). Catalysed by 3-hexulose-6-phosphate synthase: TCARB_1644.
(3) D-Ribulose 5-phosphate <=> D-Ribose 5-phosphate. D-Ribose 5-phosphate <=> D-Ribulose 5-phosphate (R01056, EC 5.3.1.6). Catalysed by ribose 5-phosphate isomerase A: TCARB_1597; ribose 5-phosphate isomerase B: TCARB_0988.

[Glycolysis (Embden-Meyerhof pathway), glucose => pyruvate (module M00001, partly present)]
(1) alpha-D-Glucose => alpha-D-Glucose 6-phosphate. ATP + alpha-D-Glucose <=> ADP + alpha-D-Glucose 6-phosphate (R01786, EC 2.7.1.2). Catalysed by glucokinase: TCARB_0273.
(2) alpha-D-Glucose 6-phosphate <=> D-Fructose 6-phosphate (R13199, EC 5.3.1.9). Catalysed by glucose/mannose-6-phosphate isomerase: TCARB_1954.
(3) D-Fructose 6-phosphate => D-Fructose 1,6-bisphosphate. Reaction R00756 or R05805. No gene is listed for this step.
(4) D-Fructose 1,6-bisphosphate <=> Glycerone phosphate + D-Glyceraldehyde 3-phosphate (R01068, EC 4.1.2.13). Catalysed by fructose-bisphosphate aldolase, class I: TCARB_0585; fructose-bisphosphate aldolase / 2-amino-3,7-dideoxy-D-threo-hept-6-ulosonate synthase: TCARB_0208, TCARB_1172.
(5) Glycerone phosphate <=> D-Glyceraldehyde 3-phosphate. Reaction R01015 (TCARB_0229), as in step 1 of module M00002.
(6) D-Glyceraldehyde 3-phosphate <=> 3-Phospho-D-glyceroyl phosphate. Reaction R01061 (TCARB_0125), as in step 2 of module M00002.
(7) 3-Phospho-D-glyceroyl phosphate <=> 3-Phospho-D-glycerate. Reaction R01512 (TCARB_0143), as in step 3 of module M00002.
(8) 3-Phospho-D-glycerate <=> 2-Phospho-D-glycerate. Reaction R01518 (TCARB_0112), as in step 4 of module M00002.
(9) 2-Phospho-D-glycerate <=> Phosphoenolpyruvate. Reaction R00658 (TCARB_1380), as in step 5 of module M00002.
(10) Phosphoenolpyruvate => Pyruvate. Reaction R00200 (TCARB_1601), as in step 6 of module M00002.

[Further reactions]
  Succinate <=> Fumarate. Quinone + Succinate <=> Hydroquinone + Fumarate (R02164, EC 1.3.5.1). Catalysed by succinate dehydrogenase iron-sulfur subunit: TCARB_0439; succinate dehydrogenase cytochrome b subunit: TCARB_0438; succinate dehydrogenase membrane anchor subunit: TCARB_0437.
  Acetoacetyl-CoA <=> Acetyl-CoA. 2 Acetyl-CoA <=> CoA + Acetoacetyl-CoA (R00238, EC 2.3.1.9). Catalysed by acetyl-CoA C-acetyltransferase: TCARB_0134, TCARB_1059.
  Acetyl-CoA <=> Pyruvate. 2 Reduced ferredoxin + Acetyl-CoA + CO2 + 2 H+ <=> 2 Oxidized ferredoxin + Pyruvate + CoA (R01196, EC 1.2.7.1, 1.2.7.11). Catalysed by pyruvate ferredoxin oxidoreductase alpha subunit: TCARB_1710, TCARB_1863; pyruvate ferredoxin oxidoreductase beta subunit: TCARB_1711, TCARB_1864; pyruvate ferredoxin oxidoreductase delta subunit: TCARB_1709, TCARB_1862; pyruvate ferredoxin oxidoreductase gamma subunit: TCARB_1708, TCARB_1861; 2-oxoglutarate/2-oxoacid ferredoxin oxidoreductase subunit alpha: TCARB_0262, TCARB_1071; 2-oxoglutarate/2-oxoacid ferredoxin oxidoreductase subunit beta: TCARB_0261, TCARB_1072.
  Pyruvate => Phosphoenolpyruvate. ATP + Pyruvate + H2O <=> AMP + Phosphoenolpyruvate + Orthophosphate (R00199, EC 2.7.9.2). Catalysed by pyruvate, water dikinase: TCARB_1890.
  Succinate <=> Succinyl-CoA. ATP + Succinate + CoA <=> ADP + Orthophosphate + Succinyl-CoA (R00405, EC 6.2.1.5). Catalysed by succinyl-CoA synthetase alpha subunit: TCARB_1768; succinyl-CoA synthetase beta subunit: TCARB_1767.
  CO2 + D-Ribulose 1,5-bisphosphate => 3-Phospho-D-glycerate. D-Ribulose 1,5-bisphosphate + CO2 + H2O <=> 2 3-Phospho-D-glycerate (R00024, EC 4.1.1.39). Catalysed by ribulose-bisphosphate carboxylase large chain: TCARB_0543.
  D-Erythrose 4-phosphate + Glycerone phosphate => Sedoheptulose 1,7-bisphosphate. Sedoheptulose 1,7-bisphosphate <=> Glycerone phosphate + D-Erythrose 4-phosphate (R01829, EC 4.1.2.13). Catalysed by fructose-bisphosphate aldolase, class I: TCARB_0585.
  Pyruvate => Oxaloacetate. ATP + Pyruvate + HCO3- <=> ADP + Orthophosphate + Oxaloacetate (R00344, EC 6.4.1.1). Catalysed by pyruvate carboxylase subunit A: TCARB_1387.
  Succinyl-CoA <=> 2-Oxoglutarate. 2 Reduced ferredoxin + Succinyl-CoA + CO2 + 2 H+ <=> 2 Oxidized ferredoxin + 2-Oxoglutarate + CoA (R01197, EC 1.2.7.11, 1.2.7.3). Catalysed by 2-oxoglutarate/2-oxoacid ferredoxin oxidoreductase subunit alpha: TCARB_0262, TCARB_1071; 2-oxoglutarate/2-oxoacid ferredoxin oxidoreductase subunit beta: TCARB_0261, TCARB_1072.
  D-Ribulose 1,5-bisphosphate => 2-Phosphoglycolate + 3-Phospho-D-glycerate. D-Ribulose 1,5-bisphosphate + Oxygen <=> 3-Phospho-D-glycerate + 2-Phosphoglycolate (R03140, EC 4.1.1.39). Catalysed by ribulose-bisphosphate carboxylase large chain: TCARB_0543.
  D-Glycerate => 2-Phospho-D-glycerate. D-Glycerate + ATP <=> 2-Phospho-D-glycerate + ADP (R08572, EC 2.7.1.165). Catalysed by glycerate 2-kinase: TCARB_1463.
  (S)-Malate <=> Pyruvate. (S)-Malate + NAD+ <=> Pyruvate + CO2 + NADH + H+ (R00214, EC 1.1.1.38). Catalysed by malate dehydrogenase (oxaloacetate-decarboxylating): TCARB_0965.
  Acetate => Acetyl-CoA. ATP + Acetate + CoA <=> AMP + Diphosphate + Acetyl-CoA (R00235, EC 6.2.1.1). Catalysed by acetyl-CoA synthetase: TCARB_0218, TCARB_0618.
  CO2 <=> CO. CO + H2O + 2 Oxidized ferredoxin <=> CO2 + 2 Reduced ferredoxin + 2 H+ (R07157, EC 1.2.7.4). Catalysed by anaerobic carbon-monoxide dehydrogenase iron sulfur subunit: TCARB_0869; anaerobic carbon-monoxide dehydrogenase catalytic subunit: TCARB_0870.
  Trimethylamine => 2-(Methylthio)ethanesulfonate. Trimethylamine + Coenzyme M <=> 2-(Methylthio)ethanesulfonate + Dimethylamine (R09124, EC 2.1.1.250). Catalysed by trimethylamine---corrinoid protein Co-methyltransferase: TCARB_0765.
  O-Acetyl-L-serine + Hydrogen sulfide => L-Cysteine. O-Acetyl-L-serine + Hydrogen sulfide <=> L-Cysteine + Acetate (R00897, EC 2.5.1.47). Catalysed by cysteine synthase: TCARB_0795.
  D-Ribose 5-phosphate <=> 5-Phospho-alpha-D-ribose 1-diphosphate. ATP + D-Ribose 5-phosphate <=> AMP + 5-Phospho-alpha-D-ribose 1-diphosphate (R01049, EC 2.7.6.1). Catalysed by ribose-phosphate pyrophosphokinase: TCARB_1586, TCARB_1657.
  2-Oxoglutarate <=> L-Glutamate. L-Glutamate + NADP+ + H2O <=> 2-Oxoglutarate + Ammonia + NADPH + H+ (R00248, EC 1.4.1.3). Catalysed by glutamate dehydrogenase (NAD(P)+): TCARB_0270.
  D-Glyceraldehyde => D-Glycerate. D-Glyceraldehyde + H2O + Oxidized ferredoxin <=> D-Glycerate + H+ + Reduced ferredoxin (R08571, EC 1.2.7.5). Catalysed by aldehyde:ferredoxin oxidoreductase: TCARB_0778, TCARB_1213, TCARB_1225, TCARB_1362, TCARB_1446.
  alpha-D-Glucose 6-phosphate <=> beta-D-Fructose 6-phosphate (R02740, EC 5.3.1.9). Catalysed by glucose/mannose-6-phosphate isomerase: TCARB_1954.
  L-Serine => Ammonia + Pyruvate. L-Serine <=> Pyruvate + Ammonia (R00220, EC 4.3.1.19). Catalysed by threonine dehydratase: TCARB_1908.
  Ammonia => Carbamoyl phosphate. ATP + Ammonia + HCO3- <=> ADP + Carbamoyl phosphate + H2O (R00150, EC 2.7.2.2). Catalysed by carbamate kinase: TCARB_1443.
  D-Gluconic acid => 6-Phospho-D-gluconate. ATP + D-Gluconic acid <=> ADP + 6-Phospho-D-gluconate (R01737, EC 2.7.1.12). Catalysed by gluconokinase: TCARB_0462, TCARB_0468.

[Modules complete in this genome]
  Glycolysis, core module involving three-carbon compounds (M00002)
  PRPP biosynthesis, ribose-5P => PRPP (M00005)
  Pentose phosphate pathway, archaea, fructose-6P => ribose-5P (M00580)
  Pyruvate oxidation, pyruvate => acetyl-CoA (M00307)
